Plant polysaccharide degradation in Streptococcus agalactiae MRI Z1 206
Subsystem of AGORA2 Streptococcus agalactiae MRI Z1 206, a genome-scale metabolic model of Streptococcus agalactiae MRI Z1 206, version 2.01. It holds 5 reactions and 4 genes.

1. UDP-apiose:apigenin 7-O-beta-D-glucoside 2-O-beta-D-apiofuranosyltransferase (ABGAFT)
   Apigenin 7-O-beta-D-glucoside + UDP-apiose <=> Apigenin 7-O-[beta-D-apiosyl-(1->2)-beta-D-glucoside] + proton + UDP  (cytosol)
   Genes: SAG0119_RS0101710

2. Digalacturonate hydrolase (DGNTH)
   Digalacturonate + Water <=> 2 D-Galacturonate  (cytosol)
   Genes: SAG0119_RS0105520

3. a-galactosidase (melibiose) (GALS3), EC 3.2.1.22
   Water + Melibiose => D-Galactose + D-glucose  (cytosol)
   Genes: WP_001122132.1 or SAG0119_RS0102425
   MetaNetX MNXR93706

4. a-galactosidase (stachyose) (STYSGH), EC 3.2.1.22
   Water + Stachyose <=> D-Galactose + Raffinose  (cytosol)
   Genes: WP_001122132.1 or SAG0119_RS0102425
   MetaNetX MNXR35877

5. Raffinose galactohydrolase (RAFGH), EC 3.2.1.22
   Water + Raffinose => D-Galactose + Sucrose  (cytosol)
   Genes: SAG0119_RS0102425 or WP_001122132.1
   MetaNetX MNXR32322

Genes: SAG0119_RS0101710, SAG0119_RS0105520, WP_001122132.1, SAG0119_RS0102425